BIFIDOSHUNT2 in an organism or community that the file does not name
Subsystem of BL7 (wtscott31/megasphaera-mjr8396c-gem), a genome-scale metabolic model of an organism or community that the file does not name. It holds 33 reactions and 13 genes.

reaction | equation | compartment | EC | gene rule | PMID
ATP:acetate phosphotransferase | ATP + Acetate ⇌ ADP + Acetylphosphate | cytosol | 2.7.2.1 | APHX01000047_1_9 | -
2-phospho-D-glycerate hydro-lyase (phosphoenolpyruvate-forming) | 2-Phospho-D-glycerate ⇌ H2O + Phosphoenolpyruvate | cytosol | 4.2.1.11 | APHX01000005_1_33 | -
ATP:pyruvate 2-O-phosphotransferase | H+ + ADP + Phosphoenolpyruvate → Pyruvate + ATP | cytosol | 2.7.1.40 | APHX01000015_1_1 or APHX01000095_1_1 | -
(S)-Lactate:NAD+ oxidoreductase | L-Lactate + NAD ⇌ H+ + Pyruvate + NADH | cytosol | 1.1.1.27 | APHX01000011_1_3 or APHX01000016_1_21 | -
GTP:pyruvate 2-O-phosphotransferase | H+ + Phosphoenolpyruvate + GDP → Pyruvate + GTP | cytosol | 2.7.1.40 | APHX01000015_1_1 or APHX01000095_1_1 | -
CTP:pyruvate 2-O-phosphotransferase | H+ + Phosphoenolpyruvate + CDP → Pyruvate + CTP | cytosol | 2.7.1.40 | APHX01000015_1_1 or APHX01000095_1_1 | -
UTP:pyruvate 2-O-phosphotransferase | H+ + UDP + Phosphoenolpyruvate → Pyruvate + UTP | cytosol | 2.7.1.40 | APHX01000015_1_1 or APHX01000095_1_1 | -
ITP:pyruvate 2-O-phosphotransferase | H+ + Phosphoenolpyruvate + IDP → Pyruvate + ITP | cytosol | 2.7.1.40 | APHX01000015_1_1 or APHX01000095_1_1 | -
dATP:pyruvate 2-O-phosphotransferase | H+ + Phosphoenolpyruvate + dADP → Pyruvate + dATP | cytosol | 2.7.1.40 | APHX01000015_1_1 or APHX01000095_1_1 | -
dGTP:pyruvate 2-O-phosphotransferase | H+ + Phosphoenolpyruvate + dGDP → Pyruvate + dGTP | cytosol | 2.7.1.40 | APHX01000015_1_1 or APHX01000095_1_1 | -
NTP:pyruvate O2-phosphotransferase | H+ + Phosphoenolpyruvate + NDP → Pyruvate + NTP | cytosol | 2.7.1.40 | APHX01000015_1_1 or APHX01000095_1_1 | -
D-glucose-6-phosphate aldose-ketose-isomerase | D-glucose-6-phosphate ⇌ D-fructose-6-phosphate | cytosol | 5.3.1.9 | APHX01000078_1_6 or APHX01000088_1_22 | -
D-Fructose 6-phosphate:D-glyceraldehyde-3-phosphate glycolaldehyde transferase | D-fructose-6-phosphate + Glyceraldehyde3-phosphate ⇌ D-Xylulose5-phosphate + D-Erythrose4-phosphate | cytosol | 2.2.1.1 | APHX01000041_1_40 | -
D-Ribulose-5-phosphate 3-epimerase | D-Ribulose5-phosphate ⇌ D-Xylulose5-phosphate | cytosol | 5.1.3.1 | APHX01000040_1_10 | -
Sedoheptulose-7-phosphate:D-glyceraldehyde-3-phosphate glycolaldehyde transferase | Glyceraldehyde3-phosphate + Sedoheptulose7-phosphate ⇌ ribose-5-phosphate + D-Xylulose5-phosphate | cytosol | 2.2.1.1 | APHX01000041_1_40 | -
sedoheptulose-7-phosphate:D-glyceraldehyde-3-phosphate glycolaldehydetransferase | ribose-5-phosphate + Aminofructose 6-phosphate ⇌ Sedoheptulose7-phosphate + Iminoerythrose 4-phosphate | cytosol | 2.2.1.1 | APHX01000041_1_40 | -
D-Sedoheptulose-7-phosphate:thiamin diphosphate glycolaldehydetransferase | TPP + Sedoheptulose7-phosphate ⇌ ribose-5-phosphate + 2-(1,2-Dihydroxyethyl)-TPP | cytosol | 2.2.1.1 | APHX01000041_1_40 | -
D-xylulose-5-phosphate:thiamin diphosphate glycolaldehydetransferase | TPP + D-Xylulose5-phosphate ⇌ Glyceraldehyde3-phosphate + 2-(1,2-Dihydroxyethyl)-TPP | cytosol | 2.2.1.1 | APHX01000041_1_40 | -
D-Glyceraldehyde-3-phosphate:NAD+ oxidoreductase(phosphorylating) | Phosphate + NAD + Glyceraldehyde3-phosphate ⇌ H+ + NADH + 1,3-Bisphospho-D-glycerate | cytosol | 1.2.1.12 | APHX01000049_1_23 | -
ATP:3-phospho-D-glycerate 1-phosphotransferase | ATP + 3-Phosphoglycerate ⇌ ADP + 1,3-Bisphospho-D-glycerate | cytosol | 2.7.2.3 | APHX01000049_1_19 | -
3-phospho-D-glycerate 1,2-phosphomutase | H+ + 1,3-Bisphospho-D-glycerate → DPG | cytosol | 5.4.2.11 | - | -
2,3-bisphospho-D-glycerate 2-phosphohydrolase | H2O + DPG → Phosphate + 2 H+ + 3-Phosphoglycerate | cytosol | 5.4.2.11 | - | -
2-Phospho-D-glycerate 2,3-phosphomutase | 2-Phospho-D-glycerate ⇌ 3-Phosphoglycerate | cytosol | 5.4.2.12 | APHX01000049_1_21 | -
Sedoheptulose-7-phosphate:D-glyceraldehyde-3-phosphate glycolaldehyde transferase | Glyceraldehyde3-phosphate + Sedoheptulose7-phosphate ⇌ D-Xylulose5-phosphate + alpha-D-Ribose 5-phosphate | cytosol | 2.2.1.1 | APHX01000041_1_40 | -
beta-D-Fructose 6-phosphate:D-glyceraldehyde-3-phosphate glycolaldehyde transferase | Glyceraldehyde3-phosphate + 6-O-phosphonato-beta-D-fructofuranose ⇌ D-Xylulose5-phosphate + D-Erythrose4-phosphate | cytosol | 2.2.1.1 | APHX01000041_1_40 | -
sedoheptulose-7-phosphate:D-glyceraldehyde-3-phosphate glycolaldehydetransferase | Aminofructose 6-phosphate + alpha-D-Ribose 5-phosphate ⇌ Sedoheptulose7-phosphate + Iminoerythrose 4-phosphate | cytosol | 2.2.1.1 | APHX01000041_1_40 | -
D-Sedoheptulose-7-phosphate:thiamin diphosphate glycolaldehydetransferase | TPP + Sedoheptulose7-phosphate ⇌ 2-(1,2-Dihydroxyethyl)-TPP + alpha-D-Ribose 5-phosphate | cytosol | 2.2.1.1 | APHX01000041_1_40 | -
beta-D-Glucose 6-phosphate ketol-isomerase | beta-D-Glucose 6-phosphate ⇌ D-fructose-6-phosphate | cytosol | 5.3.1.9 | APHX01000078_1_6 or APHX01000088_1_22 | -
alpha-D-Glucose 6-phosphate ketol-isomerase | D-glucose-6-phosphate ⇌ beta-D-Glucose 6-phosphate | cytosol | 5.3.1.9 | APHX01000078_1_6 or APHX01000088_1_22 | -
3-Mercaptolactate:NAD+ oxidoreductase | NAD + 3-Mercaptolactate ⇌ H+ + NADH + Mercaptopyruvate | cytosol | 1.1.1.27 | APHX01000011_1_3 or APHX01000016_1_21 | -
3-Phospho-D-erythronate hydro-lyase | 3-Phospho-D-erythronate ⇌ H2O + Phosphoenol-4-deoxy-3-tetrulosonate | cytosol | 4.2.1.11 | APHX01000005_1_33 | -
alpha-D-Glucose 6-phosphate ketol-isomerase | 6-O-phosphonato-alpha-D-glucopyranose ⇌ 6-O-phosphonato-beta-D-fructofuranose | cytosol | 5.3.1.9 | APHX01000078_1_6 or APHX01000088_1_22 | -
Ribulose Phosphate 3 Epimerase | L-ribulose-5-phosphate ⇌ L-Xylulose 5-phosphate | cytosol | 5.1.3.1 | APHX01000040_1_10 | -